Path2Models BMID000000142793: Glycerophospholipid metabolism
Organism: Propionibacterium acnes C1
10 reactions and 13 genes.
The model assigns no subsystems; reactions are grouped by the KEGG pathway of their KEGG reaction, so a group may be only a fragment of its pathway. Arrows are two-way because the pipeline did not curate directions.

1. sn-Glycero-3-phosphoethanolamine glycerophosphohydrolase (MNXR2803_i), EC 3.1.4.2, 3.1.4.46
   H2O + sn-glycero-3-phosphoethanolamine zwitterion <-> H(+) + ethanolamine + sn-glycerol 3-phosphate(2-)  (intracellular)
   Genes: PAC1_06390 or PAC1_09420

2. sn-Glycerol-3-phosphate:NAD+ 2-oxidoreductase (MNXR2438_i), EC 1.1.1.261, 1.1.1.8, 1.1.1.94
   H(+) + NADH(2-) + glycerone phosphate <-> sn-glycerol 3-phosphate(2-) + NAD(+)  (intracellular)
   Genes: PAC1_11800

3. sn-Glycerol-3-phosphate:NADP+ 2-oxidoreductase (MNXR2439_i), EC 1.1.1.261, 1.1.1.94
   H(+) + NADPH + glycerone phosphate <-> NADP(+) + sn-glycerol 3-phosphate(2-)  (intracellular)
   Genes: PAC1_11800

4. sn-Glycerol-3-phosphate:(acceptor) 2-oxidoreductase (MNXR55514_i), EC 1.1.5.3, 1.1.99.5
   H(+) + sn-glycerol 3-phosphate(2-) + FAD <-> H(+) + FADH2 + glycerone phosphate  (intracellular)
   Genes: PAC1_11465 or PAC1_11470 or PAC1_11475

5. sn-Glycero-3-phosphocholine glycerophosphohydrolase (MNXR2802_i), EC 3.1.4.2, 3.1.4.46
   H2O + L-alpha-glycerophosphocholine <-> H(+) + sn-glycerol 3-phosphate(2-) + choline  (intracellular)
   Genes: PAC1_06390 or PAC1_09420

6. CDP-diacylglycerol:sn-glycerol-3-phosphate 3-phosphatidyltransferase (MNXR1099_i), EC 2.7.8.5
   H(+) + CMP + 3-(3-sn-phosphatidyl)-sn-glycerol 1-phosphate <-> a CDP-diacylglycerol + sn-glycerol 3-phosphate(2-)  (intracellular)
   Genes: PAC1_05290 or PAC1_05645 or PAC1_05650

7. CTP:phosphatidate cytidyltransferase (MNXR5890_i), EC 2.7.7.41
   H(+) + diphosphate(3-) + a CDP-diacylglycerol <-> H(+) + a 1,2-diacylglycerol-3-phosphate + CTP(3-)  (intracellular)
   Genes: PAC1_07985

8. acyl-CoA:1-acyl-sn-glycerol-3-phosphate 2-O-acyltransferase (MNXR7806_i), EC 2.3.1.51
   a 1,2-diacylglycerol-3-phosphate + CoA <-> 1-acyl-sn-glycerol 3-phosphate + acyl-CoA  (intracellular)
   Genes: PAC1_03765 or PAC1_11415

9. CDP-diacylglycerol:phosphatidylglycerol 3-phosphatidyltransferase (MNXR59314_i), EC 2.7.8.-, 2.7.8.5
   H(+) + CMP + a cardiolipin <-> a CDP-diacylglycerol + sn-glycerol 3-phosphate(2-)  (intracellular)
   Genes: PAC1_09055

10. R07390 (MNXR56282_i), EC 2.7.8.-
   alditol + a cardiolipin <-> 2 sn-glycerol 3-phosphate(2-)  (intracellular)
   Genes: PAC1_09055

Genes: PAC1_03765, PAC1_11415, PAC1_06390, PAC1_09420, PAC1_11800, PAC1_11465, PAC1_11470, PAC1_11475, PAC1_07985, PAC1_05290, PAC1_05645, PAC1_05650, PAC1_09055